One subsystem of AGORA2 Staphylococcus aureus subsp aureus IS 111, a genome-scale metabolic model of Staphylococcus aureus subsp aureus IS 111, version 2.01: 8 reactions and 9 genes.

- L-alanine + H2O + NAD+ → H+ + NADH + Ammonium + Pyruvate in the cytosol. L-alanine dehydrogenase (EC 1.4.1.1), encoded by 904782.3.516.peg or 904782.3.2836.peg.
- L-alanine ⇌ D-alanine in the cytosol. Alanine Racemase (EC 5.1.1.1), encoded by 904782.3.858.peg.
- 2 D-alanine + ATP → ADP + D-Alanyl-D-alanine + H+ + phosphate in the cytosol. D-alanine--D-alanine ligase (EC 6.3.2.4), no gene assigned.
- N(omega)-(L-Arginino)succinate ⇌ L-arginine + Fumarate in the cytosol. Argininosuccinate Lyase (EC 4.3.2.1), encoded by 904782.3.1598_26.peg or 904782.3.2065_25.peg.
- L-aspartate + ATP + L-citrulline → AMP + N(omega)-(L-Arginino)succinate + H+ + Diphosphate in the cytosol. Argininosuccinate Synthase (EC 6.3.4.5), encoded by 904782.3.1597_23.peg.
- L-aspartate + ATP + L-glutamine + H2O → AMP + L-asparagine + L-glutamate + H+ + Diphosphate in the cytosol. Asparagine Synthase (Glutamine-Hydrolysing) (EC 6.3.5.4), no gene assigned.
- L-asparagine + H2O → L-aspartate + Ammonium in the cytosol. L-Asparagine Amidohydrolase / Cyanoamino Acid Metabolism / Nitrogen Metabolism Ec:3.5.1.1 Ec:3.5.1.38, encoded by 904782.3.1858_15.peg.
- 2-Oxoglutarate + L-aspartate ⇌ L-glutamate + Oxaloacetate in the cytosol. Aspartate Transaminase (EC 2.6.1.1), encoded by 904782.3.1493.peg or 904782.3.2035.peg.

Genes: 904782.3.516.peg, 904782.3.2836.peg, 904782.3.858.peg, 904782.3.1598_26.peg, 904782.3.2065_25.peg, 904782.3.1597_23.peg, 904782.3.1493.peg, 904782.3.2035.peg, 904782.3.1858_15.peg

Subsystem: Alanine and aspartate metabolism